# Two-component system - Bradyrhizobium sp. SK17
KEGG pathway brk02020
Organism: Bradyrhizobium sp. SK17 (Prokaryotes > Bacteria > Alphaproteobacteria > Bradyrhizobium)
Derived from the reference map by orthology, which does not show that the pathway is active here.
Class: Environmental Information Processing > Signal transduction

Interactions and regulation (reference wiring, genes placed by orthology)
* Orthophosphate is linked to CWS35_10215 [phoR] (relation type not given).
* CWS35_10215 [phoR] activates phoB by phosphorylation.
* phoB induces expression of CWS35_06795 [ALP].
* Potassium cation is linked to CWS35_36975 [envZ] (relation type not given).
* CWS35_36975 [envZ] activates CWS35_36970 [ompR] by phosphorylation.
* L-Noradrenaline/L-Adrenaline activates CWS35_37660 [qseC]/CWS35_38235 [qseC].
* CWS35_37660 [qseC]/CWS35_38235 [qseC] activates CWS35_37665 [qseB]/CWS35_38230 [qseB] by phosphorylation.
* CWS35_37665 [qseB]/CWS35_38230 [qseB] induces expression of CWS35_07530 [fliC]/CWS35_31285 [fliC]/CWS35_32800 [fliC] and CWS35_28225 [motA].
* Potassium cation activates CWS35_27505 [kdpD]/CWS35_34510 [kdpD]/CWS35_35640 [kdpD].
* CWS35_27505 [kdpD]/CWS35_34510 [kdpD]/CWS35_35640 [kdpD] activates CWS35_27465 [kdpE] group (CWS35_27465 [kdpE], CWS35_27510 [kdpE], CWS35_34505 [kdpE], CWS35_35645 [kdpE]) by phosphorylation.
* CWS35_27465 [kdpE] group induces expression of CWS35_27490 [kdpA]/CWS35_34525 [kdpA], kdpB and CWS35_27495 [kdpC]/CWS35_34515 [kdpC].
* CWS35_04640 [glnD] activates CWS35_26310 [glnB].
* CWS35_26310 [glnB] activates CWS35_25185 [glnL].
* CWS35_25185 [glnL] activates ntrC by phosphorylation.
* ntrC induces expression of glnA/CWS35_10135 [glnA]/CWS35_22640 [glnA].
* Nitrogen is linked to CWS35_25185 [glnL] and CWS35_25175 [ntrY] (relation type not given).
* CWS35_25175 [ntrY] activates CWS35_25170 [ntrX] by phosphorylation.
* L-Noradrenaline/L-Adrenaline is linked to CWS35_37660 [qseC]/CWS35_38235 [qseC] (relation type not given).
* CWS35_09900 [chvG] activates CWS35_09905 [chvI] by phosphorylation.
* The complex of CWS35_07535 [cheA]/CWS35_35180 [cheA] + CWS35_07820 [mcp] group (CWS35_07820 [mcp], CWS35_09845 [mcp], CWS35_10410 [mcp], CWS35_11345 [mcp], CWS35_11350 [mcp], CWS35_11490 [mcp], CWS35_12720 [mcp], CWS35_17890 [mcp], CWS35_17895 [mcp], CWS35_18175 [mcp], CWS35_20720 [mcp], CWS35_22760 [mcp]) + CWS35_07540 [cheW]/CWS35_35175 [cheW] activates CWS35_07545 [cheY]/CWS35_35170 [cheY]/CWS35_37055 [cheY] and CWS35_35165 [cheB] by phosphorylation.
* CWS35_35165 [cheB] inhibits CWS35_07820 [mcp] group by demethylation.
* CWS35_07550 [cheR]/CWS35_35160 [cheR] activates CWS35_07820 [mcp] group by methylation.
* CWS35_18615 [divJ] activates CWS35_21665 [pleD] and CWS35_21660 [divK] by phosphorylation.
* CWS35_21660 [divK] activates CWS35_19110 [pleC]/CWS35_28595 [pleC].
* CWS35_21660 [divK] indirectly inhibits CWS35_31030 [cckA].
* CWS35_31030 [cckA] activates CWS35_35185 [chpT] by phosphorylation.
* CWS35_35185 [chpT] inhibits CWS35_01030 [cpdR] by phosphorylation.
* CWS35_35185 [chpT] activates CWS35_35130 [ctrA] by phosphorylation.
* CWS35_19110 [pleC]/CWS35_28595 [pleC] activates CWS35_21665 [pleD] by phosphorylation.
* CWS35_21665 [pleD] is linked to 3',5'-Cyclic diGMP (relation type not given).
* CWS35_03995 [regB]/CWS35_04700 [regB] activates CWS35_04000 [regA]/CWS35_04705 [regA] by phosphorylation.
* CWS35_04000 [regA]/CWS35_04705 [regA] induces expression of CWS35_00035 [CYC] group (CWS35_00035 [CYC], CWS35_00390 [CYC], CWS35_02315 [CYC], CWS35_03955 [CYC], CWS35_37100 [CYC]), petA, CWS35_14390 [fbcH], CWS35_09175 [cydA]/CWS35_15690 [cydA]/CWS35_35020 [cydA], cydB and CWS35_35030 [cydX].

Genes
* CWS35_10215: two-component sensor histidine kinase [K07636; EC 2.7.13.3]
* phoB (CWS35_10245): phosphate regulon transcriptional regulatory protein PhoB [K07657]
* CWS35_06795: alkaline phosphatase [K01077; EC 3.1.3.1]
* CWS35_06730: alkaline phosphatase [K01113; EC 3.1.3.1]
* CWS35_08640: phosphate ABC transporter substrate-binding protein PstS [K02040]
* CWS35_10220: phosphate ABC transporter substrate-binding protein PstS [K02040]
* CWS35_36975: two-component sensor histidine kinase [K07638; EC 2.7.13.3]
* CWS35_36970: DNA-binding response regulator [K07659]
* CWS35_19055: serine peptidase [K04771; EC 3.4.21.107]
* CWS35_33175: serine protease [K04771; EC 3.4.21.107]
* CWS35_32380: two-component sensor histidine kinase [K07641; EC 2.7.13.3]
* CWS35_23000: multidrug transporter subunit MdtA [K07799]
* CWS35_23700: efflux RND transporter periplasmic adaptor subunit [K07799]
* CWS35_25300: efflux RND transporter periplasmic adaptor subunit [K07799]
* CWS35_28025: efflux RND transporter periplasmic adaptor subunit [K07799]
* CWS35_36415: efflux RND transporter periplasmic adaptor subunit [K07799]
* CWS35_23005: multidrug transporter subunit MdtB [K07788]
* CWS35_23705: AcrB/AcrD/AcrF family protein [K07788]
* CWS35_25295: acriflavine resistance protein B [K07788]
* CWS35_28030: acriflavine resistance protein B [K07788]
* CWS35_36420: acriflavine resistance protein B [K07788]
* CWS35_01300: nodulation protein [K07789]
* CWS35_23010: nodulation protein [K07789]
* CWS35_36055: acriflavine resistance protein B [K07789]
* CWS35_29540: efflux transporter periplasmic adaptor subunit [K07798]
* CWS35_37660: two-component sensor histidine kinase [K07645; EC 2.7.13.3]
* CWS35_38235: two-component sensor histidine kinase [K07645; EC 2.7.13.3]
* CWS35_37665: DNA-binding response regulator [K07666]
* CWS35_38230: DNA-binding response regulator [K07666]
* CWS35_07530: flagellar protein [K02406]
* CWS35_31285: hypothetical protein [K02406]
* CWS35_32800: flagellin [K02406]
* CWS35_28225: flagellar motor protein PomA [K02556]
* CWS35_27505: sensor histidine kinase KdpD [K07646; EC 2.7.13.3]
* CWS35_34510: sensor histidine kinase KdpD [K07646; EC 2.7.13.3]
* CWS35_35640: hypothetical protein [K07646; EC 2.7.13.3]
* CWS35_27465: hypothetical protein [K07667]
* CWS35_27510: DNA-binding response regulator [K07667]
* CWS35_34505: DNA-binding response regulator [K07667]
* CWS35_35645: DNA-binding response regulator [K07667]
* CWS35_27490: potassium-transporting ATPase subunit KdpA [K01546]
* CWS35_34525: potassium-transporting ATPase subunit KdpA [K01546]
* kdpB (CWS35_27500): K(+)-transporting ATPase subunit B [K01547; EC 7.2.2.6]
* CWS35_27495: potassium-transporting ATPase subunit C [K01548]
* CWS35_34515: potassium-transporting ATPase subunit C [K01548]
* CWS35_00675: tripartite tricarboxylate transporter permease [K07793]
* CWS35_26670: tripartite tricarboxylate transporter TctA [K07793]
* CWS35_31925: tricarboxylate transporter [K07793]
* CWS35_33215: hypothetical protein [K07793]
* CWS35_00670: tripartite tricarboxylate transporter TctB family protein [K07794]
* CWS35_26675: tripartite tricarboxylate transporter TctB family protein [K07794]
* CWS35_31930: tripartite tricarboxylate transporter TctB family protein [K07794]
* CWS35_33220: tripartite tricarboxylate transporter TctB family protein [K07794]
* CWS35_26680: C4-dicarboxylate ABC transporter substrate-binding protein [K07795]
* CWS35_31945: tricarboxylate transporter [K07795]
* CWS35_33210: tripartite tricarboxylate transporter substrate binding protein BugD [K07795]
* CWS35_26430: heme A synthase [K02259; EC 1.17.99.9]
* CWS35_05150: chromosomal replication initiator protein DnaA [K02313]
* CWS35_09900: histidine kinase [K14980; EC 2.7.13.3]
* CWS35_09905: DNA-binding response regulator [K14981]
* CWS35_27060: peptidase M15 [K08641; EC 3.4.13.22]
* CWS35_06940: CoA ester lyase [K01644; EC 4.1.3.34]
* CWS35_10685: CoA ester lyase [K01644; EC 4.1.3.34]
* CWS35_12605: CoA ester lyase [K01644; EC 4.1.3.34]
* CWS35_24985: CoA ester lyase [K01644; EC 4.1.3.34]
* CWS35_32410: CoA ester lyase [K01644; EC 4.1.3.34]
* CWS35_31590: NAD-dependent malic enzyme [K00027; EC 1.1.1.38]
* CWS35_12610: malate permease [K11616]
* CWS35_18850: GDP-mannose dehydrogenase [K00066; EC 1.1.1.132]
* oxlT (CWS35_19155): oxalate/formate MFS antiporter [K08177]
* oxlT (CWS35_19160): oxalate/formate MFS antiporter [K08177]
* CWS35_32615: histidine kinase [K07675; EC 2.7.13.3]
* CWS35_30445: DNA-binding response regulator [K07689]
* CWS35_14990: serine hydrolase [K01467; EC 3.5.2.6]
* CWS35_02230: Flp family type IVb pilin [K02651]
* CWS35_18715: Flp family type IVb pilin [K02651]
* CWS35_25715: Flp family type IVb pilin [K02651]
* CWS35_26935: Flp family type IVb pilin [K02651]
* CWS35_33495: Flp family type IVb pilin [K02651]
* cpaB (CWS35_02240): Flp pilus assembly protein CpaB [K02279]
* cpaB (CWS35_25375): Flp pilus assembly protein CpaB [K02279]
* CWS35_02245: secretin [K02280]
* CWS35_25380: secretin [K02280]
* CWS35_02255: CtpF protein [K02282]
* CWS35_25390: CtpF protein [K02282]
* CWS35_02260: protein kinase [K02283; EC 7.4.2.8]
* CWS35_02265: pilus assembly protein [K12510]
* CWS35_02270: type II secretion system protein [K12511]
* CWS35_13825: hypothetical protein [K27080]
* CWS35_13840: hypothetical protein [K27080]
* CWS35_04640: [protein-PII] uridylyltransferase [K00990; EC 2.7.7.59]
* CWS35_26310: nitrogen regulatory protein P-II [K04751]
* CWS35_25185: PAS domain-containing sensor histidine kinase [K07708; EC 2.7.13.3]
* ntrC (CWS35_25180): nitrogen regulation protein NR(I) [K07712]
* CWS35_10135: glutamine synthetase [K01915; EC 6.3.1.2]
* CWS35_22640: glutamine synthetase [K01915; EC 6.3.1.2]
* glnA (CWS35_26315): type I glutamate--ammonia ligase [K01915; EC 6.3.1.2]
* CWS35_25175: HAMP domain-containing histidine kinase [K13598; EC 2.7.13.3]
* CWS35_25170: sigma-54-dependent Fis family transcriptional regulator [K13599]
* CWS35_32855: Short chain fatty acid transporter [K02106]
* CWS35_02525: acetyl-CoA acetyltransferase [K00626; EC 2.3.1.9]
* CWS35_04440: acetyl-CoA C-acyltransferase [K00626; EC 2.3.1.9]
* CWS35_14010: acetyl-CoA C-acyltransferase [K00626; EC 2.3.1.9]
* CWS35_17910: acetyl-CoA acetyltransferase [K00626; EC 2.3.1.9]
* CWS35_20945: acetyl-CoA acetyltransferase [K00626; EC 2.3.1.9]
* CWS35_27810: acetyl-CoA C-acyltransferase [K00626; EC 2.3.1.9]
* CWS35_27895: acetyl-CoA acetyltransferase [K00626; EC 2.3.1.9]
* CWS35_32885: acetyl-CoA C-acyltransferase [K00626; EC 2.3.1.9]
* CWS35_17180: dicarboxylate/amino acid:cation symporter [K11103]
* CWS35_21965: dicarboxylate/amino acid:cation symporter [K11103]
* CWS35_23085: dicarboxylate/amino acid:cation symporter [K11103]
* rpoN (CWS35_05745): RNA polymerase sigma-54 factor [K03092]
* CWS35_07550: protein-glutamate O-methyltransferase CheR [K00575; EC 2.1.1.80]
* CWS35_35160: chemotaxis protein CheR [K00575; EC 2.1.1.80]
* CWS35_07820: methyl-accepting chemotaxis protein [K03406]
* CWS35_09845: methyl-accepting chemotaxis protein [K03406]
* CWS35_10410: methyl-accepting chemotaxis protein [K03406]
* CWS35_11345: chemotaxis protein [K03406]
* CWS35_11350: chemotaxis protein [K03406]
* CWS35_11490: methyl-accepting chemotaxis protein [K03406]
* CWS35_12720: chemotaxis protein [K03406]
* CWS35_17890: methyl-accepting chemotaxis protein [K03406]
* CWS35_17895: methyl-accepting chemotaxis protein [K03406]
* CWS35_18175: methyl-accepting chemotaxis protein [K03406]
* CWS35_20720: methyl-accepting chemotaxis protein [K03406]
* CWS35_22760: methyl-accepting chemotaxis protein [K03406]
* CWS35_07540: chemotaxis protein CheW [K03408]
* CWS35_35175: chemotaxis protein CheW [K03408]
* CWS35_07535: hybrid sensor histidine kinase/response regulator [K03407; EC 2.7.13.3]
* CWS35_35180: hybrid sensor histidine kinase/response regulator [K03407; EC 2.7.13.3]
* CWS35_07545: response regulator [K03413]
* CWS35_35170: response regulator [K03413]
* CWS35_37055: response regulator [K03413]
* CWS35_35165: chemotaxis response regulator protein-glutamate methylesterase [K03412; EC 3.1.1.61, 3.5.1.44]
* CWS35_19110: PAS domain-containing sensor histidine kinase [K07716; EC 2.7.13.3]
* CWS35_28595: two-component sensor histidine kinase [K07716; EC 2.7.13.3]
* CWS35_21665: PleD family two-component system response regulator [K02488; EC 2.7.7.65]
* CWS35_18615: PAS domain-containing sensor histidine kinase [K11357; EC 2.7.13.3]
* CWS35_21660: response regulator [K11443]
* CWS35_31030: hybrid sensor histidine kinase/response regulator [K13587; EC 2.7.13.3]
* CWS35_35185: histidine phosphotransferase [K13588]
* CWS35_35130: DNA-binding response regulator [K13584]
* CWS35_01030: response regulator [K13589]
* CWS35_03000: C4-dicarboxylate ABC transporter [K11688]
* CWS35_09990: C4-dicarboxylate ABC transporter [K11688]
* CWS35_17385: C4-dicarboxylate ABC transporter substrate-binding protein [K11688]
* CWS35_20120: C4-dicarboxylate ABC transporter substrate-binding protein [K11688]
* CWS35_24790: ABC transporter substrate-binding protein [K11688]
* CWS35_25510: C4-dicarboxylate ABC transporter [K11688]
* CWS35_28560: ABC transporter substrate-binding protein [K11688]
* CWS35_28565: ABC transporter substrate-binding protein [K11688]
* CWS35_32385: C4-dicarboxylate ABC transporter [K11688]
* CWS35_32400: C4-dicarboxylate ABC transporter [K11688]
* CWS35_32915: C4-dicarboxylate ABC transporter [K11688]
* CWS35_33325: ABC transporter substrate-binding protein [K11688]
* CWS35_38410: C4-dicarboxylate ABC transporter [K11688]
* CWS35_02995: TRAP transporter small permease [K11689]
* CWS35_17390: C4-dicarboxylate ABC transporter permease [K11689]
* CWS35_25515: TRAP transporter permease DctQ [K11689]
* CWS35_28520: sugar transporter [K11689]
* CWS35_32390: TRAP transporter small permease [K11689]
* CWS35_32910: TRAP transporter small permease [K11689]
* CWS35_38400: TRAP transporter small permease [K11689]
* CWS35_02990: C4-dicarboxylate ABC transporter permease [K11690]
* CWS35_17395: C4-dicarboxylate ABC transporter [K11690]
* CWS35_25520: C4-dicarboxylate ABC transporter [K11690]
* CWS35_28525: C4-dicarboxylate ABC transporter [K11690]
* CWS35_32395: TRAP transporter large permease [K11690]
* CWS35_32905: C4-dicarboxylate ABC transporter permease [K11690]
* CWS35_38405: TRAP transporter large permease [K11690]
* CWS35_24785: ABC transporter permease [K21393]
* CWS35_33320: ABC transporter permease [K21393]
* CWS35_12915: sigma-54-dependent Fis family transcriptional regulator [K10943]
* artP (CWS35_00635): amino acid ABC transporter ATP-binding protein [K10004; EC 7.4.2.1]
* artP (CWS35_14065): arginine transporter ATP-binding subunit [K10004; EC 7.4.2.1]
* CWS35_00640: amino acid ABC transporter permease [K10002]
* CWS35_14060: amino acid ABC transporter permease [K10002]
* CWS35_00645: amino acid ABC transporter permease [K10003]
* CWS35_14055: amino acid ABC transporter permease [K10003]
* CWS35_00650: amino acid ABC transporter substrate-binding protein [K10001]
* CWS35_05270: amino acid ABC transporter substrate-binding protein [K10001]
* CWS35_14050: amino acid ABC transporter substrate-binding protein [K10001]
* CWS35_25765: amino acid ABC transporter substrate-binding protein [K10001]
* CWS35_07655: Crp/Fnr family transcriptional regulator [K10914]
* CWS35_12830: cyclic nucleotide-binding domain-containing protein [K10914]
* CWS35_31700: Crp/Fnr family transcriptional regulator [K10914]
* CWS35_32135: Crp/Fnr family transcriptional regulator [K10914]
* glsA (CWS35_27855): glutaminase A [K01425; EC 3.5.1.2]
* CWS35_03995: histidine kinase [K15011; EC 2.7.13.3]
* CWS35_04700: sensor histidine kinase [K15011; EC 2.7.13.3]
* CWS35_04000: DNA-binding response regulator [K15012]
* CWS35_04705: DNA-binding response regulator [K15012]
* petA (CWS35_00680): ubiquinol-cytochrome c reductase iron-sulfur subunit [K00411; EC 7.1.1.8]
* petA (CWS35_14385): ubiquinol-cytochrome c reductase iron-sulfur subunit [K00411; EC 7.1.1.8]
* CWS35_14390: cytochrome C [K00410]
* CWS35_00035: cytochrome C [K08738]
* CWS35_00390: cytochrome c family protein [K08738]
* CWS35_02315: cytochrome c family protein [K08738]
* CWS35_03955: cytochrome C [K08738]
* CWS35_37100: cytochrome C [K08738]
* CWS35_09175: cytochrome ubiquinol oxidase subunit I [K00425; EC 7.1.1.7]
* CWS35_15690: cytochrome ubiquinol oxidase subunit I [K00425; EC 7.1.1.7]
* CWS35_35020: cytochrome d terminal oxidase subunit 1 [K00425; EC 7.1.1.7]
* cydB (CWS35_09170): cytochrome d ubiquinol oxidase subunit II [K00426; EC 7.1.1.7]
* cydB (CWS35_35025): cytochrome d ubiquinol oxidase subunit II [K00426; EC 7.1.1.7]
* CWS35_35030: cytochrome bd-I oxidase subunit CydX [K00424; EC 7.1.1.7]
* CWS35_18430: transporter [K12340]
* CWS35_25245: channel protein TolC [K12340]
* CWS35_05130: sugar transporter [K01991]
* CWS35_18805: sugar ABC transporter substrate-binding protein [K01991]
* CWS35_26470: polysaccharide biosynthesis protein [K01991]
* CWS35_24720: low molecular weight phosphatase family protein [K25307; EC 3.1.3.48]
* CWS35_26465: lipopolysaccharide biosynthesis protein [K16692; EC 2.7.10.3]
* CWS35_36165: UDP-N-acetylglucosamine 2-epimerase (non-hydrolyzing) [K01791; EC 5.1.3.14]
* CWS35_00520: endoglucanase [K01179; EC 3.2.1.4]
* CWS35_09450: hypothetical protein [K01179; EC 3.2.1.4]
* CWS35_01690: iron dicitrate transport regulator FecR [K07165]
* CWS35_09505: iron dicitrate transport regulator FecR [K07165]
* CWS35_12990: iron dicitrate transport regulator FecR [K07165]
* CWS35_19900: iron dicitrate transport regulator FecR [K07165]
* CWS35_32925: hybrid sensor histidine kinase/response regulator [K20975; EC 2.7.13.3]
